L-phenylalanine biosynthesis I in an organism or community that the file does not name
Subsystem of GCA_010669225.1 (dienerlab/2026_strain_course), a genome-scale metabolic model of an organism or community that the file does not name. It holds 11 reactions and 2 genes.

reaction | equation | compartment | EC | gene rule | PMID
L-Aspartate:2-oxoglutarate aminotransferase | 2-Oxoglutarate + L-Aspartate <=> Oxaloacetate + L-Glutamate | cytosol | 2.6.1.1, 2.6.1.57, 2.6.1.27 | CP048627_1_153 or CP048627_1_1871 | -
L-Tryptophan:2-oxoglutarate aminotransferase | 2-Oxoglutarate + L-Tryptophan <=> L-Glutamate + Indolepyruvate | cytosol | 2.6.1.1, 2.6.1.57, 2.6.1.27 | CP048627_1_153 or CP048627_1_1871 | -
L-Phenylalanine:2-oxoglutarate aminotransferase | 2-Oxoglutarate + L-Phenylalanine <=> L-Glutamate + Phenylpyruvate | cytosol | 2.6.1.1, 2.6.1.57, 2.6.1.27 | CP048627_1_153 or CP048627_1_1871 | -
L-Tyrosine:2-oxoglutarate aminotransferase | 2-Oxoglutarate + L-Tyrosine <=> L-Glutamate + p-hydroxyphenylpyruvate | cytosol | 2.6.1.1, 2.6.1.57, 2.6.1.27 | CP048627_1_153 or CP048627_1_1871 | -
L-Cysteine:2-oxoglutarate aminotransferase | 2-Oxoglutarate + L-Cysteine <=> L-Glutamate + Mercaptopyruvate | cytosol | 2.6.1.1, 2.6.1.57, 2.6.1.27 | CP048627_1_153 or CP048627_1_1871 | -
L-Cysteate:2-oxoglutarate aminotransferase | 2-Oxoglutarate + L-Cysteate <=> L-Glutamate + 3-Sulfopyruvate | cytosol | 2.6.1.1, 2.6.1.57, 2.6.1.27 | CP048627_1_153 or CP048627_1_1871 | -
3-Sulfino-L-alanine:2-oxoglutarate aminotransferase | 2-Oxoglutarate + 3-Sulfinoalanine <=> L-Glutamate + 3-Sulfinopyruvate | cytosol | 2.6.1.1, 2.6.1.57, 2.6.1.27 | CP048627_1_153 or CP048627_1_1871 | -
5-Hydroxy-L-tryptophan:2-oxoglutarate aminotransferase | 2-Oxoglutarate + 5-Hydroxy-L-tryptophan <=> L-Glutamate + 5-Hydroxyindolepyruvate | cytosol | 2.6.1.1, 2.6.1.57, 2.6.1.27 | CP048627_1_153 or CP048627_1_1871 | -
2-keto-4-methylthiobutyrate transamination | L-Glutamate + 4-methylthio 2-oxobutyrate <=> L-Methionine + 2-Oxoglutarate | cytosol | 2.6.1.1, 2.6.1.57, 2.6.1.27 | CP048627_1_153 or CP048627_1_1871 | -
L-erythro-4-Hydroxyglutamate:2-oxoglutarate aminotransferase | 2-Oxoglutarate + (2S,4R)-2-amino-4-hydroxypentanedioate <=> L-Glutamate + (2R)-2-hydroxy-4-oxopentanedioate | cytosol | 2.6.1.1, 2.6.1.57, 2.6.1.27 | CP048627_1_153 or CP048627_1_1871 | -
L-arogenate:2-oxoglutarate aminotransferase | Oxaloacetate + Pretyrosine <=> L-Aspartate + Prephenate | cytosol | 2.6.1.1, 2.6.1.57, 2.6.1.27 | CP048627_1_153 or CP048627_1_1871 | -